MJR8396C (wtscott31/megasphaera-mjr8396c-gem): pyruvate fermentation to butanol I
Organism: an organism or community that the file does not name
52 reactions and 21 genes.

1. Ethanol:NADP+ oxidoreductase (rxn00536_c0), EC 1.1.1.2
   NADP + Ethanol ⇌ H+ + NADPH + Acetaldehyde  (cytosol)
   Genes: KQ958156_1_23 or KQ958202_1_28 or KQ958203_1_45 or KQ958206_1_190

2. Succinyl-CoA:acetyl-CoA C-acyltransferase (rxn00598_c0), EC 2.3.1.16, 2.3.1.9
   CoA + 3-Oxoadipyl-CoA → Acetyl-CoA + Succinyl-CoA  (cytosol)
   Genes: KQ958188_1_35 or KQ958188_1_36

3. Acetyl-CoA:acetyl-CoA C-acetyltransferase (rxn00178_c0), EC 2.3.1.16, 2.3.1.9
   2 Acetyl-CoA ⇌ CoA + Acetoacetyl-CoA  (cytosol)
   Genes: KQ958188_1_35 or KQ958188_1_36

4. (S)-3-Hydroxybutanoyl-CoA:NAD+ oxidoreductase (rxn01451_c0), EC 1.1.1.35
   NAD + (S)-3-Hydroxybutyryl-CoA ⇌ H+ + NADH + Acetoacetyl-CoA  (cytosol)
   Genes: KQ958153_1_22

5. acetyl-CoA:propanoyl-CoA 2-C-acetyltransferase (rxn00676_c0), EC 2.3.1.16, 2.3.1.9
   Acetyl-CoA + Propionyl-CoA ⇌ CoA + 2-Methylacetoacetyl-CoA  (cytosol)
   Genes: KQ958188_1_35 or KQ958188_1_36

6. butanoyl-CoA:acetyl-CoA C-butanoyltransferase (rxn00874_c0), EC 2.3.1.16, 2.3.1.9
   Acetyl-CoA + Butyryl-CoA ⇌ CoA + 3-Oxohexanoyl-CoA  (cytosol)
   Genes: KQ958188_1_35 or KQ958188_1_36

7. (S)-Hydroxyhexanoyl-CoA:NAD+ oxidoreductase (rxn03249_c0), EC 1.1.1.35
   NAD + (S)-Hydroxyhexanoyl-CoA ⇌ H+ + NADH + 3-Oxohexanoyl-CoA  (cytosol)
   Genes: KQ958153_1_22

8. Octanoyl-CoA:acetyl-CoA C-acyltransferase (rxn02680_c0), EC 2.3.1.16, 2.3.1.9
   Acetyl-CoA + Octanoyl-CoA ⇌ CoA + 3-Oxodecanoyl-CoA  (cytosol)
   Genes: KQ958188_1_35 or KQ958188_1_36

9. (S)-Hydroxydecanoyl-CoA:NAD+ oxidoreductase (rxn03244_c0), EC 1.1.1.35
   NAD + (S)-Hydroxydecanoyl-CoA ⇌ H+ + NADH + 3-Oxodecanoyl-CoA  (cytosol)
   Genes: KQ958153_1_22

10. myristoyl-CoA:acetylCoA C-myristoyltransferase (rxn02804_c0), EC 2.3.1.16, 2.3.1.9
   Acetyl-CoA + Myristoyl-CoA ⇌ CoA + 3-Oxopalmitoyl-CoA  (cytosol)
   Genes: KQ958188_1_35 or KQ958188_1_36

11. (S)-3-Hydroxyhexadecanoyl-CoA:NAD+ oxidoreductase (rxn03239_c0), EC 1.1.1.35
   NAD + (S)-3-Hydroxyhexadecanoyl-CoA ⇌ H+ + NADH + 3-Oxopalmitoyl-CoA  (cytosol)
   Genes: KQ958153_1_22

12. Decanoyl-CoA:acetyl-CoA C-acyltransferase (rxn03243_c0), EC 2.3.1.16, 2.3.1.9
   Acetyl-CoA + Decanoyl-CoA ⇌ CoA + 3-Oxododecanoyl-CoA  (cytosol)
   Genes: KQ958188_1_35 or KQ958188_1_36

13. (S)-3-Hydroxydodecanoyl-CoA:NAD+ oxidoreductase (rxn03242_c0), EC 1.1.1.35
   NAD + (S)-3-Hydroxydodecanoyl-CoA ⇌ H+ + NADH + 3-Oxododecanoyl-CoA  (cytosol)
   Genes: KQ958153_1_22

14. Hexanoyl-CoA:acetyl-CoA C-acyltransferase (rxn03248_c0), EC 2.3.1.16, 2.3.1.9
   Acetyl-CoA + Hexanoyl-CoA ⇌ CoA + 3-Oxooctanoyl-CoA  (cytosol)
   Genes: KQ958188_1_35 or KQ958188_1_36

15. (S)-Hydroxyoctanoyl-CoA:NAD+ oxidoreductase (rxn03246_c0), EC 1.1.1.35
   NAD + (S)-Hydroxyoctanoyl-CoA ⇌ H+ + NADH + 3-Oxooctanoyl-CoA  (cytosol)
   Genes: KQ958153_1_22

16. rxn03796 (rxn03796_c0), EC 2.3.1.16, 2.3.1.9
   CoA + Benzoyl acetyl-CoA ⇌ H+ + Acetyl-CoA + Benzoyl-CoA  (cytosol)
   Genes: KQ958188_1_35 or KQ958188_1_36

17. Acyl-CoA:acetyl-CoA C-acyltransferase (rxn05831_c0), EC 2.3.1.16, 2.3.1.9
   Acetyl-CoA + Acyl-CoA ⇌ CoA + 3-Oxoacyl-CoA  (cytosol)
   Genes: KQ958188_1_35 or KQ958188_1_36

18. (3S)-3-Hydroxyacyl-CoA:NAD+ oxidoreductase (rxn06037_c0), EC 1.1.1.35
   NAD + (S)-3-Hydroxyacyl-CoA ⇌ H+ + NADH + 3-Oxoacyl-CoA  (cytosol)
   Genes: KQ958153_1_22

19. pyruvate ferredoxin oxidoreductase (rxn05938_c0), EC 1.2.7.1
   H+ + CO2 + Acetyl-CoA + 2 Reducedferredoxin ⇌ Pyruvate + CoA + 2 Oxidizedferredoxin  (cytosol)
   Genes: KQ958147_1_31 or KQ958154_1_3 or KQ958172_1_34 or KQ958210_1_36

20. Butyryl-CoA dehydrogenase (Etf complex) (rxn90001_c0), EC 1.3.1.109
   2 NADH + Crotonyl-CoA + 2 Oxidizedferredoxin → 2 NAD + Butyryl-CoA + 2 Reducedferredoxin  (cytosol)
   Genes: KQ958153_1_54 and KQ958153_1_56 and KQ958153_1_55

21. butanal:NAD+ oxidoreductase (CoA-acylating) (rxn00869_c0), EC 1.2.1.10
   NAD + CoA + Butanal ⇌ H+ + NADH + Butyryl-CoA  (cytosol)
   Genes: KQ958150_1_6

22. Lauroyl-CoA:acetyl-CoA C-acyltransferase (rxn06510_c0), EC 2.3.1.16, 2.3.1.9
   Acetyl-CoA + Lauroyl-CoA ⇌ CoA + 3-Oxotetradecanoyl-CoA  (cytosol)
   Genes: KQ958188_1_35 or KQ958188_1_36

23. (S)-3-Hydroxytetradecanoyl-CoA:NAD+ oxidoreductase (rxn06777_c0), EC 1.1.1.35
   H+ + NADH + 3-Oxotetradecanoyl-CoA → NAD + (S)-3-Hydroxytetradecanoyl-CoA  (cytosol)
   Genes: KQ958153_1_22

24. rxn07681 (rxn07681_c0), EC 2.3.1.16, 2.3.1.9
   Acetyl-CoA + OPC6-CoA ⇌ CoA + 3-Oxo-OPC8-CoA  (cytosol)
   Genes: KQ958188_1_35 or KQ958188_1_36

25. rxn07680 (rxn07680_c0), EC 1.1.1.35
   NAD + 3-Hydroxy-OPC8-CoA ⇌ H+ + NADH + 3-Oxo-OPC8-CoA  (cytosol)
   Genes: KQ958153_1_22

26. rxn07685 (rxn07685_c0), EC 2.3.1.16, 2.3.1.9
   Acetyl-CoA + OPC4-CoA ⇌ CoA + 3-Oxo-OPC6-CoA  (cytosol)
   Genes: KQ958188_1_35 or KQ958188_1_36

27. rxn07684 (rxn07684_c0), EC 1.1.1.35
   NAD + 3-Hydroxy-OPC6-CoA ⇌ H+ + NADH + 3-Oxo-OPC6-CoA  (cytosol)
   Genes: KQ958153_1_22

28. rxn07689 (rxn07689_c0), EC 2.3.1.16, 2.3.1.9
   Acetyl-CoA + (+)-7-Isojasmonic acid CoA ⇌ CoA + 3-Oxo-OPC4-CoA  (cytosol)
   Genes: KQ958188_1_35 or KQ958188_1_36

29. rxn07688 (rxn07688_c0), EC 1.1.1.35
   NAD + 3-Hydroxy-OPC4-CoA ⇌ H+ + NADH + 3-Oxo-OPC4-CoA  (cytosol)
   Genes: KQ958153_1_22

30. rxn07727 (rxn07727_c0), EC 2.3.1.16, 2.3.1.9
   Acetyl-CoA + (4Z,7Z,10Z,13Z,16Z,19Z)-Docosahexaenoyl-CoA ⇌ CoA + (6Z,9Z,12Z,15Z,18Z,21Z)-3-Oxotetracosahexa-6,9,12,15,18,21-enoyl-CoA  (cytosol)
   Genes: KQ958188_1_35 or KQ958188_1_36

31. rxn07743 (rxn07743_c0), EC 2.3.1.16, 2.3.1.9
   Acetyl-CoA + (4Z,7Z,10Z,13Z,16Z)-Docosapentaenoyl-CoA ⇌ CoA + (6Z,9Z,12Z,15Z,18Z)-3-Oxotetracosapenta-6,9,12,15,18-enoyl-CoA  (cytosol)
   Genes: KQ958188_1_35 or KQ958188_1_36

32. 7-methyl-3-oxo-6-octenoyl-CoA:acetyl-CoA C-acyltransferase (rxn07880_c0), EC 2.3.1.16, 2.3.1.9
   CoA + 7-Methyl-3-oxo-6-octenoyl-CoA ⇌ Acetyl-CoA + 5-Methylhex-4-enoyl-CoA  (cytosol)
   Genes: KQ958188_1_35 or KQ958188_1_36

33. 3-methylcrotonyl-CoA:acetyl-CoA C-acyltransferase (rxn07884_c0), EC 2.3.1.16, 2.3.1.9
   CoA + 5-Methyl-3-oxo-4-hexenoyl-CoA ⇌ H+ + Acetyl-CoA + Dimethylacryloyl-CoA  (cytosol)
   Genes: KQ958188_1_35 or KQ958188_1_36

34. Glycerol:NADP+ oxidoreductase (rxn00765_c0), EC 1.1.1.21
   NADP + Glycerol ⇌ H+ + NADPH + D-Glyceraldehyde  (cytosol)
   Genes: KQ958145_1_23 or KQ958145_1_24 or KQ958156_1_23 or KQ958172_1_21 or KQ958202_1_28 or KQ958203_1_45 or KQ958206_1_190 or KQ958211_1_16

35. (R)-Mevalonate:NADP+ oxidoreductase (rxn01609_c0), EC 1.1.1.2
   NADPH + Mevaldate → NADP + Mevalonic acid  (cytosol)
   Genes: KQ958156_1_23 or KQ958202_1_28 or KQ958203_1_45 or KQ958206_1_190

36. indole-3-ethanol:NADP+ oxidoreductase (rxn01939_c0), EC 1.1.1.2
   NADP + Tryptophol ⇌ H+ + NADPH + Indoleacetaldehyde  (cytosol)
   Genes: KQ958156_1_23 or KQ958202_1_28 or KQ958203_1_45 or KQ958206_1_190

37. (S)-3-Hydroxybutanoyl-CoA hydro-lyase (rxn02167_c0), EC 4.2.1.55
   (S)-3-Hydroxybutyryl-CoA ⇌ H2O + Crotonyl-CoA  (cytosol)
   Genes: KQ958153_1_23

38. (3R)-3-Hydroxybutanoyl-CoA hydro-lyase (rxn02168_c0), EC 4.2.1.55
   (R)-3-Hydroxybutanoyl-CoA ⇌ H2O + Crotonyl-CoA  (cytosol)
   Genes: KQ958153_1_23

39. rxn03874 (rxn03874_c0), EC 4.2.1.55
   H2O + H+ + Crotonyl-CoA ⇌ 3-Hydroxybutanoyl-CoA  (cytosol)
   Genes: KQ958153_1_23

40. rxn02527 (rxn02527_c0), EC 1.1.1.-
   H+ + NADH + Butanal ⇌ NAD + n-Butanol  (cytosol)
   Genes: KQ958156_1_23 or KQ958202_1_28 or KQ958203_1_45 or KQ958203_1_47 or KQ958206_1_190

41. rxn02528 (rxn02528_c0), EC 1.1.1.2
   H+ + NADPH + Butanal ⇌ NADP + n-Butanol  (cytosol)
   Genes: KQ958156_1_23 or KQ958202_1_28 or KQ958203_1_45 or KQ958206_1_190

42. 3alpha,7alpha,24-trihydroxy-5beta-cholestanoyl-CoA:NAD+ oxidoreductase (rxn03287_c0), EC 1.1.1.35
   NAD + 3alpha,7alpha,24-Trihydroxy-5beta-cholestanoyl-CoA ⇌ H+ + NADH + 3alpha,7alpha-Dihydroxy-5beta-24-oxocholestanoyl-CoA  (cytosol)
   Genes: KQ958153_1_22

43. acetyl-CoA C-acyltransferase, putative / 3-ketoacyl-CoA thiolase, putative (rxn03288_c0), EC 2.3.1.16, 2.3.1.9
   CoA + 3alpha,7alpha-Dihydroxy-5beta-24-oxocholestanoyl-CoA → Propionyl-CoA + Chenodeoxyglycocholoyl-CoA  (cytosol)
   Genes: KQ958188_1_35 or KQ958188_1_36

44. 3alpha,7alpha,12alpha,24-tetrahydroxy-5beta-cholestanoyl-CoA:NAD+ oxidoreductase (rxn03289_c0), EC 1.1.1.35
   NAD + 3alpha,7alpha,12alpha,24-Tetrahydroxy-5beta-cholestanoyl-CoA ⇌ H+ + NADH + 3alpha,7alpha,12alpha-Trihydroxy-5beta-24-oxocholestanoyl-CoA  (cytosol)
   Genes: KQ958153_1_22

45. 3alpha,7alpha,12alpha,24-tetrahydroxy-5beta-cholestanoyl-CoA:NAD+ oxidoreductase (rxn15495_c0), EC 1.1.1.35
   NAD + (24R,25R)-3alpha,7alpha,12alpha,24-Tetrahydroxy-5beta-cholestan-26- oyl-CoA ⇌ H+ + NADH + 3alpha,7alpha,12alpha-Trihydroxy-5beta-24-oxocholestanoyl-CoA  (cytosol)
   Genes: KQ958153_1_22

46. 6-Hydroxyhexanoate:NADP+ oxidoreductase (rxn03546_c0), EC 1.1.1.2
   NADP + 6-Hydroxyhexanoate ⇌ H+ + NADPH + 6-Oxohexanoate  (cytosol)
   Genes: KQ958156_1_23 or KQ958202_1_28 or KQ958203_1_45 or KQ958206_1_190

47. (3S)-3-Hydroxyacyl-CoA:NAD+ oxidoreductase (rxn03860_c0), EC 1.1.1.35
   NAD + (Hydroxymethylphenyl)succinyl-CoA ⇌ H+ + NADH + Benzoylsuccinyl-CoA  (cytosol)
   Genes: KQ958153_1_22

48. (S)-3-hydroxyacyl-CoA:NAD+ oxidoreductase (rxn04750_c0), EC 1.1.1.157
   H+ + NADH + 3-Oxoadipyl-CoA → NAD + (3S)-3-Hydroxyadipyl-CoA  (cytosol)
   Genes: KQ958153_1_22

49. 3-hydroxy-5-methylhex-4-enoyl-CoA:NAD+ oxidoreductase (rxn07883_c0), EC 1.1.1.35
   NAD + 3-Hydroxy-5-methylhex-4-enoyl-CoA ⇌ H+ + NADH + 5-Methyl-3-oxo-4-hexenoyl-CoA  (cytosol)
   Genes: KQ958153_1_22

50. 3-hydroxyacyl-CoA dehydrogenase (3-oxooctadecanoyl-CoA) (rxn08700_c0), EC 1.1.1.35
   NAD + (S)-3-Hydroxyoctadecanoyl-CoA → H+ + NADH + 3-Oxostearoyl-CoA  (cytosol)
   Genes: KQ958153_1_22

51. 3-ketoacyl-CoA thiolase (rxn08767_c0), EC 2.3.1.16, 2.3.1.9
   CoA + 3-Oxostearoyl-CoA → H+ + Acetyl-CoA + Palmitoyl-CoA  (cytosol)
   Genes: KQ958188_1_35 or KQ958188_1_36

52. 3-Hydroxy-2-methylpropanoate:NAD+ oxidoreductase (rxn15510_c0), EC 1.1.1.35
   NAD + (2R)-3-hydroxy-2-methylpropanoate ⇌ H+ + NADH + (2S)-2-methyl-3-oxopropanoate  (cytosol)
   Genes: KQ958153_1_22

Genes: KQ958188_1_35, KQ958188_1_36, KQ958156_1_23, KQ958202_1_28, KQ958203_1_45, KQ958206_1_190, KQ958145_1_23, KQ958145_1_24, KQ958172_1_21, KQ958211_1_16, KQ958150_1_6, KQ958153_1_22, KQ958153_1_23, KQ958203_1_47, KQ958147_1_31, KQ958154_1_3, KQ958172_1_34, KQ958210_1_36, KQ958153_1_54, KQ958153_1_56, KQ958153_1_55